L_lactis_310 (DriesClose/Validation-PaRMMoSaHN): phosphatidylcholine biosynthesis II
Organism: an organism or community that the file does not name
9 reactions and 2 genes.

reaction | equation | compartment | EC | gene rule | PMID
rxn01380_c0: CTP:choline-phosphate cytidylyltransferase | CTP + Phosphocholine ⇌ PPi + CDPcholine | cytosol | 2.7.7.15 | - | -
rxn05971_c0: CDP-choline:1,2-diacyl-sn-glycerol cholinephosphotransferase | CDPcholine + 1,2-Diacyl-sn-glycerol → H+ + CMP + Lecithin | cytosol | 2.7.8.2, 2.7.8.16 | MAHDIM_10180 | -
rxn06652_c0: CDP-choline:1-alkyl-2-acetylglycerol cholinephosphotransferase | CDPcholine + 1-Alkyl-2-acetyl-sn-glycerol ⇌ H+ + CMP + 2-Acetyl-1-alkyl-sn-glycero-3-phosphocholine | cytosol | 2.7.8.2, 2.7.8.16 | MAHDIM_10180 | -
rxn07266_c0: rxn07266 | CDPcholine + 1-Alkyl-2-acylglycerol ⇌ H+ + CMP + 1-Radyl-2-acyl-sn-glycero-3-phosphocholine | cytosol | 2.7.8.2, 2.7.8.16 | MAHDIM_10180 | -
rxn01885_c0: CTP:choline-phosphate cytidylyltransferase | CTP + 2-Trimethylaminoethylphosphonate ⇌ PPi + CMP-2-trimethylaminoethylphosphonate | cytosol | 2.7.7.15 | - | -
rxn06812_c0: CMP-N-trimethyl-2-aminoethylphosphonate:1,2-diacylglycerol cholinephosphotransferase | CMP-2-trimethylaminoethylphosphonate + 1,2-Diacyl-sn-glycerol ⇌ H+ + CMP + Diacylglyceryl-2-trimethylaminoethylphosphonate | cytosol | 2.7.8.2, 2.7.8.16 | MAHDIM_10180 | -
rxn01478_c0: S-Adenosyl-L-methionine:ethanolamine-phosphate N-methyltransferase | S-Adenosyl-L-methionine + Phosphoethanolamine ⇌ H+ + S-Adenosyl-homocysteine + N-Methylethanolamine phosphate | cytosol | 2.1.1.103 | MAHDIM_05710 | -
rxn04682_c0: S-Adenosyl-L-methionine:phosphodimethylethanolamine N-methyltransferase | H+ + S-Adenosyl-homocysteine + Phosphocholine → S-Adenosyl-L-methionine + Phosphodimethylethanolamine | cytosol | 2.1.1.103 | MAHDIM_05710 | -
rxn04681_c0: S-Adenosyl-L-methionine:methylethanolamine phosphate N-methyltransferase | S-Adenosyl-L-methionine + N-Methylethanolamine phosphate → H+ + S-Adenosyl-homocysteine + Phosphodimethylethanolamine | cytosol | 2.1.1.103 | MAHDIM_05710 | -